Pathway: Naphthalene degradation - Nitrosomonas sp. Is79A3
KEGG pathway nii00626
Organism: Nitrosomonas sp. Is79A3 (Prokaryotes > Bacteria > Betaproteobacteria > Nitrosomonas)
Derived from the reference map by orthology, which does not show that the pathway is active here.
Only part of this genome's gene assignments is listed here.
Class: Metabolism > Xenobiotics biodegradation and metabolism

[Reactions]
1-Hydroxymethylnaphthalene => 1-Naphthaldehyde. 1-Hydroxymethylnaphthalene + NAD+ <=> 1-Naphthaldehyde + NADH + H+ (R06917, EC 1.1.1.1). Catalysed by S-(hydroxymethyl)glutathione dehydrogenase / alcohol dehydrogenase: Nit79A3_1714.
(2-Naphthyl)methanol => 2-Naphthaldehyde. (2-Naphthyl)methanol + NAD+ <=> 2-Naphthaldehyde + NADH + H+ (R06927, EC 1.1.1.1). Catalysed by S-(hydroxymethyl)glutathione dehydrogenase / alcohol dehydrogenase: Nit79A3_1714.
